1-D-2-2s-3 (bnsb-lab-iith/NAViFluX): Nicotinate and nicotinamide metabolism
Organism: Aspergillus fumigatus Af293
9 reactions and 10 genes.
The model file names no subsystems; reactions are grouped by the subsystem or pathway that their identifiers have in BiGG, VMH, KEGG or MetaCyc, so a group may be only a fragment of its pathway.

reaction | equation | compartment | EC | gene rule | PMID
R1623: Nicotinate-nucleotide:pyrophosphate phosphoribosyltransferase (carboxylating) | quinolinate + 5-phospho-alpha-D-ribose 1-diphosphate => CO2 + diphosphate + Nicotinate D-ribonucleotide | cytosol | 2.4.2.19 | AFUA_3G05730 | -
R1610: nicotinate D-ribonucleotide phosphohydrolase | H2O + Nicotinate D-ribonucleotide => phosphate + Nicotinate D-ribonucleoside | cytosol | 3.1.3.5, 3.1.3.- | AFUA_2G13470 | -
R1606: nicotinate D-ribonucleoside ribohydrolase | H2O + Nicotinate D-ribonucleoside => D-ribose + nicotinate | cytosol | 3.2.2.3 | AFUA_1G05530 | -
R1618: 5-phospho-alpha-D-ribose 1-diphosphate:nicotinate ligase (ADP, diphosphate-forming) | nicotinate + 5-phospho-alpha-D-ribose 1-diphosphate => diphosphate + Nicotinate D-ribonucleotide | cytosol | 6.3.4.21 | AFUA_7G01880 | -
R1622: ATP:nicotinamide-nucleotide adenylyltransferase | ATP + Nicotinate D-ribonucleotide => diphosphate + deamido-NAD(+) | cytosol | 2.7.7.1, 2.7.7.18 | AFUA_6G08870 | -
R1616: Deamido-NAD+:L-glutamine amido-ligase (AMP-forming) | H2O + ATP + L-glutamine + deamido-NAD(+) => NAD(+) + L-glutamate + diphosphate + AMP | cytosol | 6.3.5.1 | AFUA_5G03350 | -
R1614: ATP:NAD+ 2'-phosphotransferase | NAD(+) + ATP => NADP(+) + ADP | cytosol | 2.7.1.23 | AFUA_5G12870 or AFUA_2G01350 | -
R1632: ATP:beta-D-ribosylnicotinate 5-phosphotransferase | ATP + Nicotinate D-ribonucleoside => ADP + Nicotinate D-ribonucleotide | cytosol | 2.7.1.173 | AFUA_4G10840 | -
R1627: NADPH:NAD+ oxidoreductase | NAD(+) + NADPH => NADH + NADP(+) | mitochondrion | 1.6.1.1, 1.6.1.2, 1.6.1.3 | AFUA_5G02780 | -